A KEGG organism pathway
Organism: Geobacillus thermoleovorans CCB_US3_UF5 (Prokaryotes > Bacteria > Bacilli > Geobacillus)
Genes are placed on KEGG's reference pathway by orthology. The organism may not use every step.
Only part of this genome's gene assignments is listed here.

[Reactions]
3-Hydroxy-3-(4-methylpent-3-en-1-yl)glutaryl-CoA => 7-Methyl-3-oxo-6-octenoyl-CoA. 3-Hydroxy-3-(4-methylpent-3-en-1-yl)glutaryl-CoA <=> 7-Methyl-3-oxo-6-octenoyl-CoA + Acetate (R08090, EC 4.1.3.4). Catalysed by hydroxymethylglutaryl-CoA lyase: GTCCBUS3UF5_8310.
7-Methyl-3-oxo-6-octenoyl-CoA => 5-Methylhex-4-enoyl-CoA. 7-Methyl-3-oxo-6-octenoyl-CoA + CoA <=> 5-Methylhex-4-enoyl-CoA + Acetyl-CoA (R08091, EC 2.3.1.16). Catalysed by acetyl-CoA acyltransferase: GTCCBUS3UF5_15200.
5-Methyl-3-oxo-4-hexenoyl-CoA => 3-Methylcrotonyl-CoA. 5-Methyl-3-oxo-4-hexenoyl-CoA + CoA <=> 3-Methylcrotonyl-CoA + Acetyl-CoA (R08095, EC 2.3.1.16). Catalysed by acetyl-CoA acyltransferase: GTCCBUS3UF5_15200.

Name of this pathway: Pinene, camphor and geraniol degradation - Geobacillus thermoleovorans CCB_US3_UF5
KEGG pathway gte00907
Class: Metabolism > Metabolism of terpenoids and polyketides
